Path2Models BMID000000140891: Selenocompound metabolism
Organism: Akkermansia muciniphila (strain ATCC BAA-835)
9 reactions and 11 genes.
The model assigns no subsystems; reactions are grouped by the KEGG pathway of their KEGG reaction, so a group may be only a fragment of its pathway. Arrows are two-way because the pipeline did not curate directions.

reaction | equation | compartment | EC | gene rule | PMID
MNXR15372_i: Hydrogen selenide:NADP+ oxidoreductase | 2 H(+) + 3 H2O + 3 NADP(+) + hydrogen selenide <=> 5 H(+) + selenous acid + 3 NADPH | intracellular | 1.8.1.2, 1.8.1.9 | Amuc_1269 | -
MNXR61124_i: R09367 | H(+) + selenous acid + 4 glutathione <=> glutathione disulfide(2-) + 3 H2O + selenodiglutathione(2-) | intracellular | - | - | -
MNXR57189_i: L-selenocysteine selenide-lyase (L-alanine-forming) | H(+) + L-alanine zwitterion + an oxidized electron acceptor + hydrogen selenide <=> AH2 + L-selenocysteine zwitterion | intracellular | 4.4.1.16 | Amuc_0193 or MetaCyc_GHZ7_203_MONOMER | -
MNXR55908_i: ATP:selenate adenylyltransferase | 2 H(+) + selenic acid + ATP <=> 2 H(+) + diphosphate(3-) + adenosine 5'-phosphoselenate | intracellular | 2.7.7.4 | Amuc_1298 or Amuc_1299 or MetaCyc_GHZ7_1340_MONOMER or MetaCyc_GHZ7_1339_MONOMER | -
MNXR59708_i: Selenomethionine:tRNAMet ligase (AMP-forming) | diphosphate(3-) + AMP + Sem-tRNA(Met) <=> L-selenomethionine + ATP + tRNA(Met) | intracellular | 6.1.1.10 | Amuc_2103 | -
MNXR61122_i: 5-methyltetrahydropteroyltri-L-glutamate:L-selenohomocysteine Se-methyltransferase | 5 H(+) + L-selenomethionine + tetrahydropteroyltri-L-glutamate(4-) <=> 5 H(+) + selenohomocysteine + 5-methyltetrahydropteroyltri-L-glutamate(4-) | intracellular | 2.1.1.13, 2.1.1.14 | Amuc_1961 | -
MNXR15847_i: Selenocystathionine L-homocysteine-lyase (deaminating) | 2 H(+) + NH4(+) + pyruvate + selenohomocysteine <=> 2 H(+) + L-selenocystathionine + H2O | intracellular | 4.4.1.8 | Amuc_1798 or Amuc_2102 | -
MNXR61123_i: Se-methyl-L-selenocysteine methaneselenol-lyase (deaminating; pyruvate-forming) | H2O + Se-methyl-L-selenocysteine zwitterion <=> NH4(+) + pyruvate + methylselenol | intracellular | 4.4.1.16 | Amuc_0193 | -
MNXR61128_i: methaneselenol:NADP+ oxidoreductase | 2 H2O + 2 NADP(+) + methylselenol <=> 2 H(+) + Methylselenic acid + 2 NADPH | intracellular | 1.8.1.9 | Amuc_1269 | -